One subsystem of Gut microbiome atlas model msp_0202, a genome-scale metabolic model of [Acinetobacter] sp. N54.MGS-139 / Proteobacteria bacterium CAG:139 (metagenomic species pangenome msp_0202): 9 reactions.
The model file names no subsystems; reactions are grouped by the subsystem or pathway that their identifiers have in BiGG, VMH, KEGG or MetaCyc, so a group may be only a fragment of its pathway.

- H+ + Oxalosuccinate => CO2 + 2-Oxoglutarate in the cytosol. Oxalosuccinate:NADP+ oxidoreductase (decarboxylating) (EC 1.1.1.42), no gene assigned.
- 2-Oxoglutarate + TPP + H+ => CO2 + 3-Carboxy-1-hydroxypropyl-ThPP in the cytosol. 2-Oxoglutarate:Thiamin diphosphate 2-oxidoreductase(decarboxylating (EC 1.2.4.2), no gene assigned.
- Lipoamide + 3-Carboxy-1-hydroxypropyl-ThPP => TPP + S-Succinyldihydrolipoamide in the cytosol. 3-Carboxy-1-hydroxypropyl-ThPP:lipoamde (EC 1.2.4.2), no gene assigned.
- Succinyl-CoA + Dihydrolipoamide <=> CoA + S-Succinyldihydrolipoamide in the cytosol. succinyl-CoA:enzyme N6-(dihydrolipoyl)lysine S-succinyltransferase (EC 2.3.1.61), no gene assigned.
- NAD + L-Malate <=> NADH + Oxaloacetate + H+ in the cytosol. (S)-malate:NAD+ oxidoreductase (EC 1.1.1.37), no gene assigned.
- ATP + CoA + Succinate <=> ADP + Phosphate + Succinyl-CoA in the cytosol. Succinate:CoA ligase (ADP-forming) (EC 6.2.1.4, 6.2.1.5), no gene assigned.
- L-Malate <=> H2O + Fumarate in the cytosol. (S)-Malate hydro-lyase (EC 4.2.1.2), no gene assigned.
- Succinate + Q <=> Fumarate + QH2 in the cytosol. Succinate:ubiquinone oxidoreductase (EC 1.3.5.1), no gene assigned.
- NADPH + H+ + Oxalosuccinate => NADP + Isocitrate in the cytosol. Isocitrate:NADP+ oxidoreductase (decarboxylating) (EC 1.1.1.42), no gene assigned.

Subsystem: Citrate cycle (TCA cycle)